SRR9205603.asm1 (Gibbons-Lab/2021_microbiome_course_data): One carbon pool by folate
Organism: an organism or community that the file does not name
3 reactions and 4 genes.
The model file names no subsystems; reactions are grouped by the subsystem or pathway that their identifiers have in BiGG, VMH, KEGG or MetaCyc, so a group may be only a fragment of its pathway.

1. Dihydrofolate reductase (NAD+), EC 1.5.1.3
   7,8-Dihydrofolate + H+ + NADH -> NAD+ + 5,6,7,8-Tetrahydrofolate  (cytosol)
   Genes: k141_110_17

2. Glycine cleavage complex, EC 2.1.2.10
   S Aminomethyldihydrolipoylprotein CH6NS2X + 5,6,7,8-Tetrahydrofolate -> Dihydrolipolprotein H2S2X + 5,10-Methylenetetrahydrofolate + Ammonium  (cytosol)
   Genes: k141_69_18 or (k141_32_36 and k141_69_18)

3. FGFT_1
   N1-(5-Phospho-D-ribosyl)glycinamide + H2O + 5,10-Methenyltetrahydrofolate -> N2-Formyl-N1-(5-phospho-D-ribosyl)glycinamide + 2 H+ + 5,6,7,8-Tetrahydrofolate  (cytosol)
   Genes: k141_93_27

Genes: k141_110_17, k141_93_27, k141_69_18, k141_32_36